One subsystem of 267212.13 (emmamglass/ProbioticsAndWomensHealth), a genome-scale metabolic model of Neisseria bacilliformis: 18 reactions and 21 genes.
The model file names no subsystems; reactions are grouped by the subsystem or pathway that their identifiers have in BiGG, VMH, KEGG or MetaCyc, so a group may be only a fragment of its pathway.
The model names genes by KEGG entries, such as nel:NELON_04200. These are probably homologs, not this organism's own genes.

1. ATP:shikimate 3-phosphotransferase, EC 2.7.1.71
   ATP + Shikimate <=> ADP + H+ + 3-phosphoshikimate  (cytosol)
   Genes: nel:NELON_04200

2. 3-Phosphoshikimate 1-Carboxyvinyltransferase, EC 2.5.1.19
   Phosphoenolpyruvate + 3-phosphoshikimate => 5-O--1-Carboxyvinyl-3-phosphoshikimate + Phosphate  (cytosol)
   Genes: nek:CGZ77_03735

3. Chorismate Synthase, EC 4.2.3.5
   5-O--1-Carboxyvinyl-3-phosphoshikimate => Phosphate + Chorismate  (cytosol)
   Genes: nci:NCTC10296_01837

4. ANS, EC 4.1.3.27
   L-Glutamine + Chorismate => Anthranilate + Pyruvate + L-Glutamate + H+  (cytosol)
   Genes: nek:CGZ77_10660 or cste:H3L98_07230

5. ANPRT, EC 2.4.2.18
   Anthranilate + PRPP => PPi + H+ + N-5-phosphoribosyl-anthranilate  (cytosol)
   Genes: daa:AKL17_1428 or nek:CGZ77_03910

6. Pra Isomerase, EC 5.3.1.24
   N-5-phosphoribosyl-anthranilate <=> 1-(2-carboxyphenylamino)-1-deoxyribulose 5-phosphate  (cytosol)
   Genes: nek:CGZ77_03230

7. 1-(2-Carboxyphenylamino)-1-deoxy-D-ribulose-5-phosphate, EC 4.1.1.48
   H+ + 1-(2-carboxyphenylamino)-1-deoxyribulose 5-phosphate => Indoleglycerol phosphate + H2O + CO2  (cytosol)
   Genes: nek:CGZ77_09685

8. (1S,2R)-1-C-(Indol-3-Yl)Glycerol 3-Phosphate D-Glyceraldehyde-3-Phosphate-Lyase, EC 4.1.2.8, 4.2.1.20
   Indoleglycerol phosphate <=> indol + Glyceraldehyde3-phosphate  (cytosol)
   Genes: nek:CGZ77_03515 or nek:CGZ77_08310

9. L-Serine hydro-lyase (adding indoleglycerol-phosphate), EC 4.2.1.122, 4.2.1.20
   L-Serine + indol => L-Tryptophan + H2O  (cytosol)
   Genes: nek:CGZ77_03515 or nek:CGZ77_08310

10. Chorismate Pyruvate-Lyase (Amino-Accepting; Anthranilate-Forming), EC 4.1.3.27
   NH3 + Chorismate => H2O + Pyruvate + H+ + Anthranilate  (cytosol)
   Genes: nek:CGZ77_10660 or cste:H3L98_07230

11. Chorismate Mutase, EC 5.4.99.5
   Chorismate => Prephenate  (cytosol)
   Genes: nek:CGZ77_07525

12. Prephenate Dehydratase, EC 4.2.1.51, 4.2.1.91
   Prephenate + H+ => Phenylpyruvate + H2O + CO2  (cytosol)
   Genes: bbay:A4V04_08065 or avi:Avi_0614 or ccup:BKK81_22535 or nek:CGZ77_07525

13. Prephenate Dehydrogenase, EC 1.3.1.12
   NAD + Prephenate => p-hydroxyphenylpyruvate + NADH + CO2  (cytosol)
   Genes: nek:CGZ77_10265

14. Shikimate 5-Dehydrogenase, EC 1.1.1.25, 1.1.1.282
   NADP + Shikimate <=> NADPH + 3-Dehydroshikimate + H+  (cytosol)
   Genes: ptp:RCA23_c30470 or nek:CGZ77_04590

15. 3-DEHYDROQUINATE-DEHYDRATASE-RXN, EC 4.2.1.10
   5-Dehydroquinate <=> H2O + 3-Dehydroshikimate  (cytosol)
   Genes: nek:CGZ77_04625

16. Dahpsyn-Rxn.N, EC 2.5.1.54, 4.1.2.15
   D-Erythrose4-phosphate + H2O + Phosphoenolpyruvate => DAHP + Phosphate  (cytosol)
   Genes: nek:CGZ77_05300

17. 3-Dehydroquinate-Synthase-Rxn.D, EC 4.2.3.4
   DAHP => Phosphate + 5-Dehydroquinate  (cytosol)
   Genes: nek:CGZ77_10700

18. L-Arogenate hydro-lyase (decarboxylating), EC 4.2.1.51, 4.2.1.91
   Pretyrosine + H+ => L-Phenylalanine + H2O + CO2  (cytosol)
   Genes: bbay:A4V04_08065 or avi:Avi_0614 or ccup:BKK81_22535 or nek:CGZ77_07525

Genes: nel:NELON_04200, ptp:RCA23_c30470, nek:CGZ77_04590, nek:CGZ77_05300, nek:CGZ77_03230, nek:CGZ77_09685, nek:CGZ77_10660, cste:H3L98_07230, bbay:A4V04_08065, avi:Avi_0614, ccup:BKK81_22535, nek:CGZ77_07525, nek:CGZ77_03735, nek:CGZ77_04625, nek:CGZ77_10265, nek:CGZ77_03515, nek:CGZ77_08310, nek:CGZ77_10700, daa:AKL17_1428, nek:CGZ77_03910, nci:NCTC10296_01837

Subsystem: Phenylalanine, tyrosine and tryptophan biosynthesis